Path2Models BMID000000142440: Fatty acid biosynthesis
Organism: Helicobacter pylori Aklavik86
42 reactions and 10 genes.
The model assigns no subsystems; reactions are grouped by the KEGG pathway of their KEGG reaction, so a group may be only a fragment of its pathway. Arrows are two-way because the pipeline did not curate directions.

1. R07765, EC 1.3.1.93
   H(+) + NADH(2-) + (2E)-Octadecenoyl-[acp] <-> Octadecanoyl-[acyl-carrier protein] + NAD(+)  (intracellular)
   Genes: HPAKL86_06015

2. Hexadecanoyl-[acyl-carrier protein]:malonyl-CoA C-acyltransferase(decarboxylating, oxoacyl- and enoyl-reducing), EC 1.3.1.9, 2.3.1.86
   H(+) + NADH(2-) + trans-Hexadec-2-enoyl-[acp] <-> NAD(+) + palmitoyl-[acyl-carrier protein]  (intracellular)
   Genes: HPAKL86_06015

3. R07762, EC 2.3.1.179, 2.3.1.199, 2.3.1.41
   CO(2) + 3-Oxostearoyl-[acp] + holo-[acyl-carrier protein] <-> carboxyacetyl-[acyl-carrier protein] + palmitoyl-[acyl-carrier protein]  (intracellular)
   Genes: HPAKL86_03970

4. Hexadecanoyl-[acyl-carrier protein:malonyl-CoA C-acyltransferase(decarboxylating, oxoacyl- and enoyl-reducing and thioester-hydrolysing), EC 1.3.1.10, 2.3.1.85
   H(+) + trans-Hexadec-2-enoyl-[acp] + NADPH <-> NADP(+) + palmitoyl-[acyl-carrier protein]  (intracellular)
   Genes: HPAKL86_06015

5. R07763, EC 1.1.1.100
   H(+) + 3-Oxostearoyl-[acp] + NADPH <-> 3-Hydroxyoctadecanoyl-[acp] + NADP(+)  (intracellular)
   Genes: HPAKL86_03980

6. R07764, EC 4.2.1.134
   H2O + (2E)-Octadecenoyl-[acp] <-> 3-Hydroxyoctadecanoyl-[acp]  (intracellular)
   Genes: HPAKL86_00660

7. (3R)-3-Hydroxypalmitoyl-[acyl-carrier-protein]:NADP+ oxidoreductase, EC 1.1.1.100, 2.3.1.85, 2.3.1.86
   H(+) + 3-oxopalmitoyl-[acyl-carrier protein] + NADPH <-> (3R)-3-Hydroxypalmitoyl-[acyl-carrier protein] + NADP(+)  (intracellular)
   Genes: HPAKL86_03980

8. (3R)-3-Hydroxypalmitoyl-[acyl-carrier-protein] hydro-lyase, EC 2.3.1.85, 2.3.1.86, 4.2.1.59, 4.2.1.61
   H2O + trans-Hexadec-2-enoyl-[acp] <-> (3R)-3-Hydroxypalmitoyl-[acyl-carrier protein]  (intracellular)
   Genes: HPAKL86_00660

9. (3R)-3-Hydroxytetradecanoyl-[acyl-carrier-protein]:NADP+ oxidoreductase, EC 1.1.1.100, 2.3.1.85, 2.3.1.86
   H(+) + 3-Oxotetradecanoyl-[acp] + NADPH <-> (3R)-3-Hydroxytetradecanoyl-[acyl-carrier protein] + NADP(+)  (intracellular)
   Genes: HPAKL86_03980

10. (3R)-3-Hydroxypalmitoyl-[acyl-carrier-protein] hydro-lyase, EC 2.3.1.85, 2.3.1.86, 4.2.1.59, 4.2.1.61
   H2O + trans-Tetradec-2-enoyl-[acp] <-> (3R)-3-Hydroxytetradecanoyl-[acyl-carrier protein]  (intracellular)
   Genes: HPAKL86_00660

11. (3R)-3-Hydroxydodecanoyl-[acyl-carrier-protein]:NADP+ oxidoreductase, EC 1.1.1.100, 2.3.1.85, 2.3.1.86
   H(+) + 3-Oxododecanoyl-[acp] + NADPH <-> (R)-3-Hydroxydodecanoyl-[acp] + NADP(+)  (intracellular)
   Genes: HPAKL86_03980

12. (3R)-3-Hydroxybutanoyl-[acyl-carrier-protein] hydro-lyase, EC 2.3.1.85, 2.3.1.86, 4.2.1.58, 4.2.1.59, 4.2.1.60, 4.2.1.61
   H2O + trans-Dodec-2-enoyl-[acp] <-> (R)-3-Hydroxydodecanoyl-[acp]  (intracellular)
   Genes: HPAKL86_00660

13. (3R)-3-Hydroxydecanoyl-[acyl-carrier-protein]:NADP+ oxidoreductase, EC 1.1.1.100, 2.3.1.85, 2.3.1.86
   H(+) + 3-Oxodecanoyl-[acp] + NADPH <-> (3R)-3-Hydroxydecanoyl-[acyl-carrier protein] + NADP(+)  (intracellular)
   Genes: HPAKL86_03980

14. (3R)-3-Hydroxybutanoyl-[acyl-carrier-protein] hydro-lyase, EC 2.3.1.85, 2.3.1.86, 4.2.1.58, 4.2.1.59, 4.2.1.60, 4.2.1.61
   H2O + trans-Dec-2-enoyl-[acp] <-> (3R)-3-Hydroxydecanoyl-[acyl-carrier protein]  (intracellular)
   Genes: HPAKL86_00660

15. (3R)-3-Hydroxyoctanoyl-[acyl-carrier-protein]:NADP+ oxidoreductase, EC 1.1.1.100, 2.3.1.85, 2.3.1.86
   H(+) + 3-Oxooctanoyl-[acp] + NADPH <-> (3R)-3-Hydroxyoctanoyl-[acyl-carrier protein] + NADP(+)  (intracellular)
   Genes: HPAKL86_03980

16. (3R)-3-Hydroxybutanoyl-[acyl-carrier-protein] hydro-lyase, EC 2.3.1.85, 2.3.1.86, 4.2.1.58, 4.2.1.59, 4.2.1.61
   H2O + trans-Oct-2-enoyl-[acp] <-> (3R)-3-Hydroxyoctanoyl-[acyl-carrier protein]  (intracellular)
   Genes: HPAKL86_00660

17. (3R)-3-Hydroxyhexanoyl-[acyl-carrier-protein]:NADP+ oxidoreductase, EC 1.1.1.100, 2.3.1.85, 2.3.1.86
   H(+) + 3-Oxohexanoyl-[acp] + NADPH <-> (R)-3-Hydroxyhexanoyl-[acp] + NADP(+)  (intracellular)
   Genes: HPAKL86_03980

18. (3R)-3-Hydroxybutanoyl-[acyl-carrier-protein] hydro-lyase, EC 2.3.1.85, 2.3.1.86, 4.2.1.58, 4.2.1.59
   H2O + trans-Hex-2-enoyl-[acp] <-> (R)-3-Hydroxyhexanoyl-[acp]  (intracellular)
   Genes: HPAKL86_00660

19. (3R)-3-Hydroxybutanoyl-[acyl-carrier protein]:NADP+ oxidoreductase, EC 1.1.1.100, 2.3.1.85, 2.3.1.86
   H(+) + acetoacetyl-[acyl-carrier protein] + NADPH <-> NADP(+) + (3R)-3-Hydroxybutanoyl-[acyl-carrier protein]  (intracellular)
   Genes: HPAKL86_03980

20. (3R)-3-Hydroxybutanoyl-[acyl-carrier-protein] hydro-lyase, EC 4.2.1.58, 4.2.1.59
   H2O + But-2-enoyl-[acyl-carrier protein] <-> (3R)-3-Hydroxybutanoyl-[acyl-carrier protein]  (intracellular)
   Genes: HPAKL86_00660

21. Tetradecanoyl-[acyl-carrier protein]:malonyl-CoA C-acyltransferase(decarboxylating, oxoacyl- and enoyl-reducing and thioester-hydrolysing), EC 1.3.1.10, 2.3.1.85
   H(+) + trans-Tetradec-2-enoyl-[acp] + NADPH <-> NADP(+) + myristoyl-[acyl-carrier protein]  (intracellular)
   Genes: HPAKL86_06015

22. Tetradecanoyl-[acyl-carrier protein]:malonyl-[acyl-carrier-protein] C-acyltransferase (decarboxylating), EC 2.3.1.179, 2.3.1.180, 2.3.1.41, 2.3.1.85, 2.3.1.86
   CO(2) + 3-oxopalmitoyl-[acyl-carrier protein] + holo-[acyl-carrier protein] <-> carboxyacetyl-[acyl-carrier protein] + myristoyl-[acyl-carrier protein]  (intracellular)
   Genes: HPAKL86_03970

23. Acyl-[acyl-carrier-protein]:malonyl-[acyl-carrier-protein] C-acyltransferase (decarboxylating), EC 2.3.1.179, 2.3.1.180, 2.3.1.41, 2.3.1.85, 2.3.1.86
   acetyl-[acyl-carrier protein] + carboxyacetyl-[acyl-carrier protein] <-> acetoacetyl-[acyl-carrier protein] + CO(2) + holo-[acyl-carrier protein]  (intracellular)
   Genes: HPAKL86_05965 or HPAKL86_03970

24. acetyl-CoA:[acyl-carrier-protein] S-acetyltransferase, EC 2.3.1.179, 2.3.1.180, 2.3.1.38, 2.3.1.41, 2.3.1.85, 2.3.1.86
   CoA + acetyl-[acyl-carrier protein] <-> acetyl-CoA(4-) + holo-[acyl-carrier protein]  (intracellular)
   Genes: HPAKL86_05965

25. dodecanoyl-[acyl-carrier-protein]:malonyl-[acyl-carrier-protein] C-acyltransferase (decarboxylating), EC 2.3.1.179, 2.3.1.180, 2.3.1.41, 2.3.1.85, 2.3.1.86
   CO(2) + 3-Oxotetradecanoyl-[acp] + holo-[acyl-carrier protein] <-> carboxyacetyl-[acyl-carrier protein] + a dodecanoyl-[acp]  (intracellular)
   Genes: HPAKL86_03970

26. Dodecanoyl-[acyl-carrier protein]:malonyl-CoA C-acyltransferase(decarboxylating, oxoacyl- and enoyl-reducing), EC 1.3.1.9, 2.3.1.86
   H(+) + NADH(2-) + trans-Dodec-2-enoyl-[acp] <-> a dodecanoyl-[acp] + NAD(+)  (intracellular)
   Genes: HPAKL86_06015

27. Dodecanoyl-[acyl-carrier protein]: malonyl-CoA C-acyltransferase(decarboxylating, oxoacyl- and enoyl-reducing and thioester-hydrolysing), EC 1.3.1.10, 2.3.1.85
   H(+) + trans-Dodec-2-enoyl-[acp] + NADPH <-> NADP(+) + a dodecanoyl-[acp]  (intracellular)
   Genes: HPAKL86_06015

28. Decanoyl-[acyl-carrier protein]:malonyl-CoA C-acyltransferase(decarboxylating, oxoacyl- and enoyl-reducing and thioester-hydrolysing), EC 1.3.1.10, 2.3.1.85
   H(+) + trans-Dec-2-enoyl-[acp] + NADPH <-> decanoyl-[acyl-carrier protein] + NADP(+)  (intracellular)
   Genes: HPAKL86_06015

29. Decanoyl-[acyl-carrier protein]:malonyl-[acyl-carrier-protein] C-acyltransferase (decarboxylating), EC 2.3.1.179, 2.3.1.180, 2.3.1.41, 2.3.1.85, 2.3.1.86
   CO(2) + 3-Oxododecanoyl-[acp] + holo-[acyl-carrier protein] <-> decanoyl-[acyl-carrier protein] + carboxyacetyl-[acyl-carrier protein]  (intracellular)
   Genes: HPAKL86_03970

30. Decanoyl-[acyl-carrier protein]:malonyl-CoA C-acyltransferase(decarboxylating, oxoacyl- and enoyl-reducing), EC 1.3.1.9, 2.3.1.86
   H(+) + NADH(2-) + trans-Dec-2-enoyl-[acp] <-> decanoyl-[acyl-carrier protein] + NAD(+)  (intracellular)
   Genes: HPAKL86_06015

31. Tetradecanoyl-[acyl-carrier protein]:malonyl-CoA C-acyltransferase(decarboxylating, oxoacyl- and enoyl-reducing), EC 1.3.1.9, 2.3.1.86
   H(+) + NADH(2-) + trans-Tetradec-2-enoyl-[acp] <-> myristoyl-[acyl-carrier protein] + NAD(+)  (intracellular)
   Genes: HPAKL86_06015

32. Octanoyl-[acyl-carrier protein]:malonyl-CoA C-acyltransferase(decarboxylating, oxoacyl- and enoyl-reducing), EC 1.3.1.9, 2.3.1.86
   H(+) + NADH(2-) + trans-Oct-2-enoyl-[acp] <-> NAD(+) + octanoyl-[acyl-carrier protein]  (intracellular)
   Genes: HPAKL86_06015

33. Hexanoyl-[acyl-carrier protein]:malonyl-CoA C-acyltransferase(decarboxylating, oxoacyl- and enoyl-reducing), EC 1.3.1.9, 2.3.1.86
   H(+) + NADH(2-) + trans-Hex-2-enoyl-[acp] <-> Hexanoyl-[acp] + NAD(+)  (intracellular)
   Genes: HPAKL86_06015

34. hexanoyl-[acyl-carrier protein]:malonyl-[acyl-carrier-protein] C-acyltransferase (decarboxylating), EC 2.3.1.179, 2.3.1.180, 2.3.1.41, 2.3.1.85, 2.3.1.86
   CO(2) + 3-Oxooctanoyl-[acp] + holo-[acyl-carrier protein] <-> carboxyacetyl-[acyl-carrier protein] + Hexanoyl-[acp]  (intracellular)
   Genes: HPAKL86_03970

35. Hexanoyl-[acyl-carrier protein]:oxoacyl- and enoyl-reducing and thioester-hydrolysing), EC 1.3.1.10, 2.3.1.85
   H(+) + trans-Hex-2-enoyl-[acp] + NADPH <-> Hexanoyl-[acp] + NADP(+)  (intracellular)
   Genes: HPAKL86_06015

36. Octanoyl-[acyl-carrier protein]:malonyl-CoA C-acyltransferase(decarboxylating, oxoacyl- and enoyl-reducing and thioester-hydrolysing), EC 1.3.1.10, 2.3.1.85
   H(+) + trans-Oct-2-enoyl-[acp] + NADPH <-> NADP(+) + octanoyl-[acyl-carrier protein]  (intracellular)
   Genes: HPAKL86_06015

37. Butyryl-[acyl-carrier protein]:malonyl-CoA C-acyltransferase(decarboxylating, oxoacyl- and enoyl-reducing and thioester-hydrolysing), EC 1.3.1.10
   H(+) + But-2-enoyl-[acyl-carrier protein] + NADPH <-> Butyryl-[acp] + NADP(+)  (intracellular)
   Genes: HPAKL86_06015

38. butyryl-[acyl-carrier protein]:malonyl-[acyl-carrier-protein] C-acyltransferase (decarboxylating), EC 2.3.1.179, 2.3.1.180, 2.3.1.41, 2.3.1.85, 2.3.1.86
   CO(2) + 3-Oxohexanoyl-[acp] + holo-[acyl-carrier protein] <-> carboxyacetyl-[acyl-carrier protein] + Butyryl-[acp]  (intracellular)
   Genes: HPAKL86_03970

39. Butyryl-[acyl-carrier protein]:malonyl-CoA C-acyltransferase(decarboxylating, oxoacyl- and enoyl-reducing), EC 1.3.1.9, 2.3.1.86
   H(+) + NADH(2-) + But-2-enoyl-[acyl-carrier protein] <-> Butyryl-[acp] + NAD(+)  (intracellular)
   Genes: HPAKL86_06015

40. Octanoyl-[acyl-carrier protein]:malonyl-[acyl-carrier-protein] C-acyltransferase (decarboxylating), EC 2.3.1.179, 2.3.1.180, 2.3.1.41, 2.3.1.85, 2.3.1.86
   CO(2) + 3-Oxodecanoyl-[acp] + holo-[acyl-carrier protein] <-> carboxyacetyl-[acyl-carrier protein] + octanoyl-[acyl-carrier protein]  (intracellular)
   Genes: HPAKL86_03970

41. Malonyl-CoA:[acyl-carrier-protein] S-malonyltransferase, EC 2.3.1.0, 2.3.1.39, 2.3.1.85, 2.3.1.86
   CoA + carboxyacetyl-[acyl-carrier protein] <-> malonyl-CoA(5-) + holo-[acyl-carrier protein]  (intracellular)
   Genes: HPAKL86_01615

42. Acetyl-CoA:carbon-dioxide ligase (ADP-forming), EC 6.4.1.2
   H(+) + malonyl-CoA(5-) + ADP + phosphate <-> acetyl-CoA(4-) + ATP + bicarbonate  (intracellular)
   Genes: HPAKL86_03965 or HPAKL86_04675 or HPAKL86_05500 or HPAKL86_05505

Genes: HPAKL86_06015, HPAKL86_00660, HPAKL86_03970, HPAKL86_03980, HPAKL86_05965, HPAKL86_01615, HPAKL86_03965, HPAKL86_04675, HPAKL86_05500, HPAKL86_05505